One subsystem of ecModel (SysBioChalmers/EnzymeConstrained_humanModels), a genome-scale metabolic model of Homo sapiens: 326 reactions and 21 genes (part 3 of 6).

reaction | equation | compartment | EC | gene rule | PMID
(arm) | 405 ATP + 810 H2O + haptoglobin => pmet_HMR_5274 | lysosome | - | CTSA or CTSG or LGMN or CTSZ or CTSH or CTSC or CTSD or NAPSA or CTSL or CTSV or CTSK or CTSS or CTSB or TPP1 or CTSW or CTSF or CTSE or CTSO | -
(No1) | 1.5632e-07 prot_P10619 [extracellular] + pmet_HMR_5274 [lysosome] => 405 ADP [lysosome] + 30 alanine [lysosome] + 9 arginine [lysosome] + 21 asparagine [lysosome] + 25 aspartate [lysosome] + 12 cysteine [lysosome] + 25 glutamate [lysosome] + 17 glutamine [lysosome] + 31 glycine [lysosome] + 411 H+ [lysosome] + 13 histidine [lysosome] + 18 isoleucine [lysosome] + 31 leucine [lysosome] + 35 lysine [lysosome] + 5 methionine [lysosome] + 8 phenylalanine [lysosome] + 405 Pi [lysosome] + 21 proline [lysosome] + 18 serine [lysosome] + 22 threonine [lysosome] + 8 tryptophan [lysosome] + 21 tyrosine [lysosome] + 36 valine [lysosome] | several | - | CTSA | -
(No2) | 2.7778e-06 prot_P08311 [extracellular] + pmet_HMR_5274 [lysosome] => 405 ADP [lysosome] + 30 alanine [lysosome] + 9 arginine [lysosome] + 21 asparagine [lysosome] + 25 aspartate [lysosome] + 12 cysteine [lysosome] + 25 glutamate [lysosome] + 17 glutamine [lysosome] + 31 glycine [lysosome] + 411 H+ [lysosome] + 13 histidine [lysosome] + 18 isoleucine [lysosome] + 31 leucine [lysosome] + 35 lysine [lysosome] + 5 methionine [lysosome] + 8 phenylalanine [lysosome] + 405 Pi [lysosome] + 21 proline [lysosome] + 18 serine [lysosome] + 22 threonine [lysosome] + 8 tryptophan [lysosome] + 21 tyrosine [lysosome] + 36 valine [lysosome] | several | - | CTSG | -
(No3) | 6.0386e-06 prot_Q99538 [extracellular] + pmet_HMR_5274 [lysosome] => 405 ADP [lysosome] + 30 alanine [lysosome] + 9 arginine [lysosome] + 21 asparagine [lysosome] + 25 aspartate [lysosome] + 12 cysteine [lysosome] + 25 glutamate [lysosome] + 17 glutamine [lysosome] + 31 glycine [lysosome] + 411 H+ [lysosome] + 13 histidine [lysosome] + 18 isoleucine [lysosome] + 31 leucine [lysosome] + 35 lysine [lysosome] + 5 methionine [lysosome] + 8 phenylalanine [lysosome] + 405 Pi [lysosome] + 21 proline [lysosome] + 18 serine [lysosome] + 22 threonine [lysosome] + 8 tryptophan [lysosome] + 21 tyrosine [lysosome] + 36 valine [lysosome] | several | - | LGMN | -
(No4) | 4.5687e-05 prot_Q9UBR2 [extracellular] + pmet_HMR_5274 [lysosome] => 405 ADP [lysosome] + 30 alanine [lysosome] + 9 arginine [lysosome] + 21 asparagine [lysosome] + 25 aspartate [lysosome] + 12 cysteine [lysosome] + 25 glutamate [lysosome] + 17 glutamine [lysosome] + 31 glycine [lysosome] + 411 H+ [lysosome] + 13 histidine [lysosome] + 18 isoleucine [lysosome] + 31 leucine [lysosome] + 35 lysine [lysosome] + 5 methionine [lysosome] + 8 phenylalanine [lysosome] + 405 Pi [lysosome] + 21 proline [lysosome] + 18 serine [lysosome] + 22 threonine [lysosome] + 8 tryptophan [lysosome] + 21 tyrosine [lysosome] + 36 valine [lysosome] | several | - | CTSZ | -
(No5) | 0.00010979 prot_P09668 [extracellular] + pmet_HMR_5274 [lysosome] => 405 ADP [lysosome] + 30 alanine [lysosome] + 9 arginine [lysosome] + 21 asparagine [lysosome] + 25 aspartate [lysosome] + 12 cysteine [lysosome] + 25 glutamate [lysosome] + 17 glutamine [lysosome] + 31 glycine [lysosome] + 411 H+ [lysosome] + 13 histidine [lysosome] + 18 isoleucine [lysosome] + 31 leucine [lysosome] + 35 lysine [lysosome] + 5 methionine [lysosome] + 8 phenylalanine [lysosome] + 405 Pi [lysosome] + 21 proline [lysosome] + 18 serine [lysosome] + 22 threonine [lysosome] + 8 tryptophan [lysosome] + 21 tyrosine [lysosome] + 36 valine [lysosome] | several | - | CTSH | -
(No6) | 9.4805e-07 prot_P53634 [extracellular] + pmet_HMR_5274 [lysosome] => 405 ADP [lysosome] + 30 alanine [lysosome] + 9 arginine [lysosome] + 21 asparagine [lysosome] + 25 aspartate [lysosome] + 12 cysteine [lysosome] + 25 glutamate [lysosome] + 17 glutamine [lysosome] + 31 glycine [lysosome] + 411 H+ [lysosome] + 13 histidine [lysosome] + 18 isoleucine [lysosome] + 31 leucine [lysosome] + 35 lysine [lysosome] + 5 methionine [lysosome] + 8 phenylalanine [lysosome] + 405 Pi [lysosome] + 21 proline [lysosome] + 18 serine [lysosome] + 22 threonine [lysosome] + 8 tryptophan [lysosome] + 21 tyrosine [lysosome] + 36 valine [lysosome] | several | - | CTSC | -
(No7) | 8.8464e-06 prot_P07339 [extracellular] + pmet_HMR_5274 [lysosome] => 405 ADP [lysosome] + 30 alanine [lysosome] + 9 arginine [lysosome] + 21 asparagine [lysosome] + 25 aspartate [lysosome] + 12 cysteine [lysosome] + 25 glutamate [lysosome] + 17 glutamine [lysosome] + 31 glycine [lysosome] + 411 H+ [lysosome] + 13 histidine [lysosome] + 18 isoleucine [lysosome] + 31 leucine [lysosome] + 35 lysine [lysosome] + 5 methionine [lysosome] + 8 phenylalanine [lysosome] + 405 Pi [lysosome] + 21 proline [lysosome] + 18 serine [lysosome] + 22 threonine [lysosome] + 8 tryptophan [lysosome] + 21 tyrosine [lysosome] + 36 valine [lysosome] | several | - | CTSD | -
(No8) | 7.716e-07 prot_O96009 [extracellular] + pmet_HMR_5274 [lysosome] => 405 ADP [lysosome] + 30 alanine [lysosome] + 9 arginine [lysosome] + 21 asparagine [lysosome] + 25 aspartate [lysosome] + 12 cysteine [lysosome] + 25 glutamate [lysosome] + 17 glutamine [lysosome] + 31 glycine [lysosome] + 411 H+ [lysosome] + 13 histidine [lysosome] + 18 isoleucine [lysosome] + 31 leucine [lysosome] + 35 lysine [lysosome] + 5 methionine [lysosome] + 8 phenylalanine [lysosome] + 405 Pi [lysosome] + 21 proline [lysosome] + 18 serine [lysosome] + 22 threonine [lysosome] + 8 tryptophan [lysosome] + 21 tyrosine [lysosome] + 36 valine [lysosome] | several | - | NAPSA | -
(No9) | 5.5556e-06 prot_P07711 [extracellular] + pmet_HMR_5274 [lysosome] => 405 ADP [lysosome] + 30 alanine [lysosome] + 9 arginine [lysosome] + 21 asparagine [lysosome] + 25 aspartate [lysosome] + 12 cysteine [lysosome] + 25 glutamate [lysosome] + 17 glutamine [lysosome] + 31 glycine [lysosome] + 411 H+ [lysosome] + 13 histidine [lysosome] + 18 isoleucine [lysosome] + 31 leucine [lysosome] + 35 lysine [lysosome] + 5 methionine [lysosome] + 8 phenylalanine [lysosome] + 405 Pi [lysosome] + 21 proline [lysosome] + 18 serine [lysosome] + 22 threonine [lysosome] + 8 tryptophan [lysosome] + 21 tyrosine [lysosome] + 36 valine [lysosome] | several | - | CTSL | -
(No10) | 1.7806e-06 prot_O60911 [extracellular] + pmet_HMR_5274 [lysosome] => 405 ADP [lysosome] + 30 alanine [lysosome] + 9 arginine [lysosome] + 21 asparagine [lysosome] + 25 aspartate [lysosome] + 12 cysteine [lysosome] + 25 glutamate [lysosome] + 17 glutamine [lysosome] + 31 glycine [lysosome] + 411 H+ [lysosome] + 13 histidine [lysosome] + 18 isoleucine [lysosome] + 31 leucine [lysosome] + 35 lysine [lysosome] + 5 methionine [lysosome] + 8 phenylalanine [lysosome] + 405 Pi [lysosome] + 21 proline [lysosome] + 18 serine [lysosome] + 22 threonine [lysosome] + 8 tryptophan [lysosome] + 21 tyrosine [lysosome] + 36 valine [lysosome] | several | - | CTSV | -
(No11) | 3.0525e-06 prot_P43235 [extracellular] + pmet_HMR_5274 [lysosome] => 405 ADP [lysosome] + 30 alanine [lysosome] + 9 arginine [lysosome] + 21 asparagine [lysosome] + 25 aspartate [lysosome] + 12 cysteine [lysosome] + 25 glutamate [lysosome] + 17 glutamine [lysosome] + 31 glycine [lysosome] + 411 H+ [lysosome] + 13 histidine [lysosome] + 18 isoleucine [lysosome] + 31 leucine [lysosome] + 35 lysine [lysosome] + 5 methionine [lysosome] + 8 phenylalanine [lysosome] + 405 Pi [lysosome] + 21 proline [lysosome] + 18 serine [lysosome] + 22 threonine [lysosome] + 8 tryptophan [lysosome] + 21 tyrosine [lysosome] + 36 valine [lysosome] | several | - | CTSK | -
(No12) | 6.3131e-06 prot_P25774 [extracellular] + pmet_HMR_5274 [lysosome] => 405 ADP [lysosome] + 30 alanine [lysosome] + 9 arginine [lysosome] + 21 asparagine [lysosome] + 25 aspartate [lysosome] + 12 cysteine [lysosome] + 25 glutamate [lysosome] + 17 glutamine [lysosome] + 31 glycine [lysosome] + 411 H+ [lysosome] + 13 histidine [lysosome] + 18 isoleucine [lysosome] + 31 leucine [lysosome] + 35 lysine [lysosome] + 5 methionine [lysosome] + 8 phenylalanine [lysosome] + 405 Pi [lysosome] + 21 proline [lysosome] + 18 serine [lysosome] + 22 threonine [lysosome] + 8 tryptophan [lysosome] + 21 tyrosine [lysosome] + 36 valine [lysosome] | several | - | CTSS | -
(No13) | 7.6313e-07 prot_P07858 [extracellular] + pmet_HMR_5274 [lysosome] => 405 ADP [lysosome] + 30 alanine [lysosome] + 9 arginine [lysosome] + 21 asparagine [lysosome] + 25 aspartate [lysosome] + 12 cysteine [lysosome] + 25 glutamate [lysosome] + 17 glutamine [lysosome] + 31 glycine [lysosome] + 411 H+ [lysosome] + 13 histidine [lysosome] + 18 isoleucine [lysosome] + 31 leucine [lysosome] + 35 lysine [lysosome] + 5 methionine [lysosome] + 8 phenylalanine [lysosome] + 405 Pi [lysosome] + 21 proline [lysosome] + 18 serine [lysosome] + 22 threonine [lysosome] + 8 tryptophan [lysosome] + 21 tyrosine [lysosome] + 36 valine [lysosome] | several | - | CTSB | -
(No14) | 6.6677e-06 prot_O14773 [extracellular] + pmet_HMR_5274 [lysosome] => 405 ADP [lysosome] + 30 alanine [lysosome] + 9 arginine [lysosome] + 21 asparagine [lysosome] + 25 aspartate [lysosome] + 12 cysteine [lysosome] + 25 glutamate [lysosome] + 17 glutamine [lysosome] + 31 glycine [lysosome] + 411 H+ [lysosome] + 13 histidine [lysosome] + 18 isoleucine [lysosome] + 31 leucine [lysosome] + 35 lysine [lysosome] + 5 methionine [lysosome] + 8 phenylalanine [lysosome] + 405 Pi [lysosome] + 21 proline [lysosome] + 18 serine [lysosome] + 22 threonine [lysosome] + 8 tryptophan [lysosome] + 21 tyrosine [lysosome] + 36 valine [lysosome] | several | - | TPP1 | -
(No15) | 7.6313e-07 prot_P56202 [extracellular] + pmet_HMR_5274 [lysosome] => 405 ADP [lysosome] + 30 alanine [lysosome] + 9 arginine [lysosome] + 21 asparagine [lysosome] + 25 aspartate [lysosome] + 12 cysteine [lysosome] + 25 glutamate [lysosome] + 17 glutamine [lysosome] + 31 glycine [lysosome] + 411 H+ [lysosome] + 13 histidine [lysosome] + 18 isoleucine [lysosome] + 31 leucine [lysosome] + 35 lysine [lysosome] + 5 methionine [lysosome] + 8 phenylalanine [lysosome] + 405 Pi [lysosome] + 21 proline [lysosome] + 18 serine [lysosome] + 22 threonine [lysosome] + 8 tryptophan [lysosome] + 21 tyrosine [lysosome] + 36 valine [lysosome] | several | - | CTSW | -
(No16) | 9.5785e-05 prot_Q9UBX1 [extracellular] + pmet_HMR_5274 [lysosome] => 405 ADP [lysosome] + 30 alanine [lysosome] + 9 arginine [lysosome] + 21 asparagine [lysosome] + 25 aspartate [lysosome] + 12 cysteine [lysosome] + 25 glutamate [lysosome] + 17 glutamine [lysosome] + 31 glycine [lysosome] + 411 H+ [lysosome] + 13 histidine [lysosome] + 18 isoleucine [lysosome] + 31 leucine [lysosome] + 35 lysine [lysosome] + 5 methionine [lysosome] + 8 phenylalanine [lysosome] + 405 Pi [lysosome] + 21 proline [lysosome] + 18 serine [lysosome] + 22 threonine [lysosome] + 8 tryptophan [lysosome] + 21 tyrosine [lysosome] + 36 valine [lysosome] | several | - | CTSF | -
(No17) | 7.716e-07 prot_P14091 [extracellular] + pmet_HMR_5274 [lysosome] => 405 ADP [lysosome] + 30 alanine [lysosome] + 9 arginine [lysosome] + 21 asparagine [lysosome] + 25 aspartate [lysosome] + 12 cysteine [lysosome] + 25 glutamate [lysosome] + 17 glutamine [lysosome] + 31 glycine [lysosome] + 411 H+ [lysosome] + 13 histidine [lysosome] + 18 isoleucine [lysosome] + 31 leucine [lysosome] + 35 lysine [lysosome] + 5 methionine [lysosome] + 8 phenylalanine [lysosome] + 405 Pi [lysosome] + 21 proline [lysosome] + 18 serine [lysosome] + 22 threonine [lysosome] + 8 tryptophan [lysosome] + 21 tyrosine [lysosome] + 36 valine [lysosome] | several | - | CTSE | -
(No18) | 7.6313e-07 prot_P43234 [extracellular] + pmet_HMR_5274 [lysosome] => 405 ADP [lysosome] + 30 alanine [lysosome] + 9 arginine [lysosome] + 21 asparagine [lysosome] + 25 aspartate [lysosome] + 12 cysteine [lysosome] + 25 glutamate [lysosome] + 17 glutamine [lysosome] + 31 glycine [lysosome] + 411 H+ [lysosome] + 13 histidine [lysosome] + 18 isoleucine [lysosome] + 31 leucine [lysosome] + 35 lysine [lysosome] + 5 methionine [lysosome] + 8 phenylalanine [lysosome] + 405 Pi [lysosome] + 21 proline [lysosome] + 18 serine [lysosome] + 22 threonine [lysosome] + 8 tryptophan [lysosome] + 21 tyrosine [lysosome] + 36 valine [lysosome] | several | - | CTSO | -
(arm) | 809 ATP + 1618 H2O + plasminogen => pmet_HMR_5276 | lysosome | - | CTSA or CTSG or LGMN or CTSZ or CTSH or CTSC or CTSD or NAPSA or CTSL or CTSV or CTSK or CTSS or CTSB or TPP1 or CTSW or CTSF or CTSE or CTSO | -
(No1) | 1.5632e-07 prot_P10619 [extracellular] + pmet_HMR_5276 [lysosome] => 809 ADP [lysosome] + 37 alanine [lysosome] + 42 arginine [lysosome] + 40 asparagine [lysosome] + 36 aspartate [lysosome] + 48 cysteine [lysosome] + 56 glutamate [lysosome] + 31 glutamine [lysosome] + 62 glycine [lysosome] + 810 H+ [lysosome] + 24 histidine [lysosome] + 22 isoleucine [lysosome] + 48 leucine [lysosome] + 49 lysine [lysosome] + 11 methionine [lysosome] + 21 phenylalanine [lysosome] + 809 Pi [lysosome] + 69 proline [lysosome] + 56 serine [lysosome] + 61 threonine [lysosome] + 19 tryptophan [lysosome] + 30 tyrosine [lysosome] + 48 valine [lysosome] | several | - | CTSA | -
(No2) | 2.7778e-06 prot_P08311 [extracellular] + pmet_HMR_5276 [lysosome] => 809 ADP [lysosome] + 37 alanine [lysosome] + 42 arginine [lysosome] + 40 asparagine [lysosome] + 36 aspartate [lysosome] + 48 cysteine [lysosome] + 56 glutamate [lysosome] + 31 glutamine [lysosome] + 62 glycine [lysosome] + 810 H+ [lysosome] + 24 histidine [lysosome] + 22 isoleucine [lysosome] + 48 leucine [lysosome] + 49 lysine [lysosome] + 11 methionine [lysosome] + 21 phenylalanine [lysosome] + 809 Pi [lysosome] + 69 proline [lysosome] + 56 serine [lysosome] + 61 threonine [lysosome] + 19 tryptophan [lysosome] + 30 tyrosine [lysosome] + 48 valine [lysosome] | several | - | CTSG | -
(No3) | 6.0386e-06 prot_Q99538 [extracellular] + pmet_HMR_5276 [lysosome] => 809 ADP [lysosome] + 37 alanine [lysosome] + 42 arginine [lysosome] + 40 asparagine [lysosome] + 36 aspartate [lysosome] + 48 cysteine [lysosome] + 56 glutamate [lysosome] + 31 glutamine [lysosome] + 62 glycine [lysosome] + 810 H+ [lysosome] + 24 histidine [lysosome] + 22 isoleucine [lysosome] + 48 leucine [lysosome] + 49 lysine [lysosome] + 11 methionine [lysosome] + 21 phenylalanine [lysosome] + 809 Pi [lysosome] + 69 proline [lysosome] + 56 serine [lysosome] + 61 threonine [lysosome] + 19 tryptophan [lysosome] + 30 tyrosine [lysosome] + 48 valine [lysosome] | several | - | LGMN | -
(No4) | 4.5687e-05 prot_Q9UBR2 [extracellular] + pmet_HMR_5276 [lysosome] => 809 ADP [lysosome] + 37 alanine [lysosome] + 42 arginine [lysosome] + 40 asparagine [lysosome] + 36 aspartate [lysosome] + 48 cysteine [lysosome] + 56 glutamate [lysosome] + 31 glutamine [lysosome] + 62 glycine [lysosome] + 810 H+ [lysosome] + 24 histidine [lysosome] + 22 isoleucine [lysosome] + 48 leucine [lysosome] + 49 lysine [lysosome] + 11 methionine [lysosome] + 21 phenylalanine [lysosome] + 809 Pi [lysosome] + 69 proline [lysosome] + 56 serine [lysosome] + 61 threonine [lysosome] + 19 tryptophan [lysosome] + 30 tyrosine [lysosome] + 48 valine [lysosome] | several | - | CTSZ | -
(No5) | 0.00010979 prot_P09668 [extracellular] + pmet_HMR_5276 [lysosome] => 809 ADP [lysosome] + 37 alanine [lysosome] + 42 arginine [lysosome] + 40 asparagine [lysosome] + 36 aspartate [lysosome] + 48 cysteine [lysosome] + 56 glutamate [lysosome] + 31 glutamine [lysosome] + 62 glycine [lysosome] + 810 H+ [lysosome] + 24 histidine [lysosome] + 22 isoleucine [lysosome] + 48 leucine [lysosome] + 49 lysine [lysosome] + 11 methionine [lysosome] + 21 phenylalanine [lysosome] + 809 Pi [lysosome] + 69 proline [lysosome] + 56 serine [lysosome] + 61 threonine [lysosome] + 19 tryptophan [lysosome] + 30 tyrosine [lysosome] + 48 valine [lysosome] | several | - | CTSH | -
(No6) | 9.4805e-07 prot_P53634 [extracellular] + pmet_HMR_5276 [lysosome] => 809 ADP [lysosome] + 37 alanine [lysosome] + 42 arginine [lysosome] + 40 asparagine [lysosome] + 36 aspartate [lysosome] + 48 cysteine [lysosome] + 56 glutamate [lysosome] + 31 glutamine [lysosome] + 62 glycine [lysosome] + 810 H+ [lysosome] + 24 histidine [lysosome] + 22 isoleucine [lysosome] + 48 leucine [lysosome] + 49 lysine [lysosome] + 11 methionine [lysosome] + 21 phenylalanine [lysosome] + 809 Pi [lysosome] + 69 proline [lysosome] + 56 serine [lysosome] + 61 threonine [lysosome] + 19 tryptophan [lysosome] + 30 tyrosine [lysosome] + 48 valine [lysosome] | several | - | CTSC | -
(No7) | 8.8464e-06 prot_P07339 [extracellular] + pmet_HMR_5276 [lysosome] => 809 ADP [lysosome] + 37 alanine [lysosome] + 42 arginine [lysosome] + 40 asparagine [lysosome] + 36 aspartate [lysosome] + 48 cysteine [lysosome] + 56 glutamate [lysosome] + 31 glutamine [lysosome] + 62 glycine [lysosome] + 810 H+ [lysosome] + 24 histidine [lysosome] + 22 isoleucine [lysosome] + 48 leucine [lysosome] + 49 lysine [lysosome] + 11 methionine [lysosome] + 21 phenylalanine [lysosome] + 809 Pi [lysosome] + 69 proline [lysosome] + 56 serine [lysosome] + 61 threonine [lysosome] + 19 tryptophan [lysosome] + 30 tyrosine [lysosome] + 48 valine [lysosome] | several | - | CTSD | -
(No8) | 0.079365 prot_O96009 [extracellular] + pmet_HMR_5276 [lysosome] => 809 ADP [lysosome] + 37 alanine [lysosome] + 42 arginine [lysosome] + 40 asparagine [lysosome] + 36 aspartate [lysosome] + 48 cysteine [lysosome] + 56 glutamate [lysosome] + 31 glutamine [lysosome] + 62 glycine [lysosome] + 810 H+ [lysosome] + 24 histidine [lysosome] + 22 isoleucine [lysosome] + 48 leucine [lysosome] + 49 lysine [lysosome] + 11 methionine [lysosome] + 21 phenylalanine [lysosome] + 809 Pi [lysosome] + 69 proline [lysosome] + 56 serine [lysosome] + 61 threonine [lysosome] + 19 tryptophan [lysosome] + 30 tyrosine [lysosome] + 48 valine [lysosome] | several | - | NAPSA | -
(No9) | 5.5556e-06 prot_P07711 [extracellular] + pmet_HMR_5276 [lysosome] => 809 ADP [lysosome] + 37 alanine [lysosome] + 42 arginine [lysosome] + 40 asparagine [lysosome] + 36 aspartate [lysosome] + 48 cysteine [lysosome] + 56 glutamate [lysosome] + 31 glutamine [lysosome] + 62 glycine [lysosome] + 810 H+ [lysosome] + 24 histidine [lysosome] + 22 isoleucine [lysosome] + 48 leucine [lysosome] + 49 lysine [lysosome] + 11 methionine [lysosome] + 21 phenylalanine [lysosome] + 809 Pi [lysosome] + 69 proline [lysosome] + 56 serine [lysosome] + 61 threonine [lysosome] + 19 tryptophan [lysosome] + 30 tyrosine [lysosome] + 48 valine [lysosome] | several | - | CTSL | -
(No10) | 1.7806e-06 prot_O60911 [extracellular] + pmet_HMR_5276 [lysosome] => 809 ADP [lysosome] + 37 alanine [lysosome] + 42 arginine [lysosome] + 40 asparagine [lysosome] + 36 aspartate [lysosome] + 48 cysteine [lysosome] + 56 glutamate [lysosome] + 31 glutamine [lysosome] + 62 glycine [lysosome] + 810 H+ [lysosome] + 24 histidine [lysosome] + 22 isoleucine [lysosome] + 48 leucine [lysosome] + 49 lysine [lysosome] + 11 methionine [lysosome] + 21 phenylalanine [lysosome] + 809 Pi [lysosome] + 69 proline [lysosome] + 56 serine [lysosome] + 61 threonine [lysosome] + 19 tryptophan [lysosome] + 30 tyrosine [lysosome] + 48 valine [lysosome] | several | - | CTSV | -
(No11) | 3.0525e-06 prot_P43235 [extracellular] + pmet_HMR_5276 [lysosome] => 809 ADP [lysosome] + 37 alanine [lysosome] + 42 arginine [lysosome] + 40 asparagine [lysosome] + 36 aspartate [lysosome] + 48 cysteine [lysosome] + 56 glutamate [lysosome] + 31 glutamine [lysosome] + 62 glycine [lysosome] + 810 H+ [lysosome] + 24 histidine [lysosome] + 22 isoleucine [lysosome] + 48 leucine [lysosome] + 49 lysine [lysosome] + 11 methionine [lysosome] + 21 phenylalanine [lysosome] + 809 Pi [lysosome] + 69 proline [lysosome] + 56 serine [lysosome] + 61 threonine [lysosome] + 19 tryptophan [lysosome] + 30 tyrosine [lysosome] + 48 valine [lysosome] | several | - | CTSK | -
(No12) | 6.3131e-06 prot_P25774 [extracellular] + pmet_HMR_5276 [lysosome] => 809 ADP [lysosome] + 37 alanine [lysosome] + 42 arginine [lysosome] + 40 asparagine [lysosome] + 36 aspartate [lysosome] + 48 cysteine [lysosome] + 56 glutamate [lysosome] + 31 glutamine [lysosome] + 62 glycine [lysosome] + 810 H+ [lysosome] + 24 histidine [lysosome] + 22 isoleucine [lysosome] + 48 leucine [lysosome] + 49 lysine [lysosome] + 11 methionine [lysosome] + 21 phenylalanine [lysosome] + 809 Pi [lysosome] + 69 proline [lysosome] + 56 serine [lysosome] + 61 threonine [lysosome] + 19 tryptophan [lysosome] + 30 tyrosine [lysosome] + 48 valine [lysosome] | several | - | CTSS | -
(No13) | 7.6313e-07 prot_P07858 [extracellular] + pmet_HMR_5276 [lysosome] => 809 ADP [lysosome] + 37 alanine [lysosome] + 42 arginine [lysosome] + 40 asparagine [lysosome] + 36 aspartate [lysosome] + 48 cysteine [lysosome] + 56 glutamate [lysosome] + 31 glutamine [lysosome] + 62 glycine [lysosome] + 810 H+ [lysosome] + 24 histidine [lysosome] + 22 isoleucine [lysosome] + 48 leucine [lysosome] + 49 lysine [lysosome] + 11 methionine [lysosome] + 21 phenylalanine [lysosome] + 809 Pi [lysosome] + 69 proline [lysosome] + 56 serine [lysosome] + 61 threonine [lysosome] + 19 tryptophan [lysosome] + 30 tyrosine [lysosome] + 48 valine [lysosome] | several | - | CTSB | -
(No14) | 6.6677e-06 prot_O14773 [extracellular] + pmet_HMR_5276 [lysosome] => 809 ADP [lysosome] + 37 alanine [lysosome] + 42 arginine [lysosome] + 40 asparagine [lysosome] + 36 aspartate [lysosome] + 48 cysteine [lysosome] + 56 glutamate [lysosome] + 31 glutamine [lysosome] + 62 glycine [lysosome] + 810 H+ [lysosome] + 24 histidine [lysosome] + 22 isoleucine [lysosome] + 48 leucine [lysosome] + 49 lysine [lysosome] + 11 methionine [lysosome] + 21 phenylalanine [lysosome] + 809 Pi [lysosome] + 69 proline [lysosome] + 56 serine [lysosome] + 61 threonine [lysosome] + 19 tryptophan [lysosome] + 30 tyrosine [lysosome] + 48 valine [lysosome] | several | - | TPP1 | -
(No15) | 7.6313e-07 prot_P56202 [extracellular] + pmet_HMR_5276 [lysosome] => 809 ADP [lysosome] + 37 alanine [lysosome] + 42 arginine [lysosome] + 40 asparagine [lysosome] + 36 aspartate [lysosome] + 48 cysteine [lysosome] + 56 glutamate [lysosome] + 31 glutamine [lysosome] + 62 glycine [lysosome] + 810 H+ [lysosome] + 24 histidine [lysosome] + 22 isoleucine [lysosome] + 48 leucine [lysosome] + 49 lysine [lysosome] + 11 methionine [lysosome] + 21 phenylalanine [lysosome] + 809 Pi [lysosome] + 69 proline [lysosome] + 56 serine [lysosome] + 61 threonine [lysosome] + 19 tryptophan [lysosome] + 30 tyrosine [lysosome] + 48 valine [lysosome] | several | - | CTSW | -
(No16) | 9.5785e-05 prot_Q9UBX1 [extracellular] + pmet_HMR_5276 [lysosome] => 809 ADP [lysosome] + 37 alanine [lysosome] + 42 arginine [lysosome] + 40 asparagine [lysosome] + 36 aspartate [lysosome] + 48 cysteine [lysosome] + 56 glutamate [lysosome] + 31 glutamine [lysosome] + 62 glycine [lysosome] + 810 H+ [lysosome] + 24 histidine [lysosome] + 22 isoleucine [lysosome] + 48 leucine [lysosome] + 49 lysine [lysosome] + 11 methionine [lysosome] + 21 phenylalanine [lysosome] + 809 Pi [lysosome] + 69 proline [lysosome] + 56 serine [lysosome] + 61 threonine [lysosome] + 19 tryptophan [lysosome] + 30 tyrosine [lysosome] + 48 valine [lysosome] | several | - | CTSF | -
(No17) | 7.716e-07 prot_P14091 [extracellular] + pmet_HMR_5276 [lysosome] => 809 ADP [lysosome] + 37 alanine [lysosome] + 42 arginine [lysosome] + 40 asparagine [lysosome] + 36 aspartate [lysosome] + 48 cysteine [lysosome] + 56 glutamate [lysosome] + 31 glutamine [lysosome] + 62 glycine [lysosome] + 810 H+ [lysosome] + 24 histidine [lysosome] + 22 isoleucine [lysosome] + 48 leucine [lysosome] + 49 lysine [lysosome] + 11 methionine [lysosome] + 21 phenylalanine [lysosome] + 809 Pi [lysosome] + 69 proline [lysosome] + 56 serine [lysosome] + 61 threonine [lysosome] + 19 tryptophan [lysosome] + 30 tyrosine [lysosome] + 48 valine [lysosome] | several | - | CTSE | -
(No18) | 7.6313e-07 prot_P43234 [extracellular] + pmet_HMR_5276 [lysosome] => 809 ADP [lysosome] + 37 alanine [lysosome] + 42 arginine [lysosome] + 40 asparagine [lysosome] + 36 aspartate [lysosome] + 48 cysteine [lysosome] + 56 glutamate [lysosome] + 31 glutamine [lysosome] + 62 glycine [lysosome] + 810 H+ [lysosome] + 24 histidine [lysosome] + 22 isoleucine [lysosome] + 48 leucine [lysosome] + 49 lysine [lysosome] + 11 methionine [lysosome] + 21 phenylalanine [lysosome] + 809 Pi [lysosome] + 69 proline [lysosome] + 56 serine [lysosome] + 61 threonine [lysosome] + 19 tryptophan [lysosome] + 30 tyrosine [lysosome] + 48 valine [lysosome] | several | - | CTSO | -
(arm) | 621 ATP + 1242 H2O + prothrombin => pmet_HMR_5278 | lysosome | - | CTSA or CTSG or LGMN or CTSZ or CTSH or CTSC or CTSD or NAPSA or CTSL or CTSV or CTSK or CTSS or CTSB or TPP1 or CTSW or CTSF or CTSE or CTSO | -
(No1) | 1.5632e-07 prot_P10619 [extracellular] + pmet_HMR_5278 [lysosome] => 621 ADP [lysosome] + 42 alanine [lysosome] + 44 arginine [lysosome] + 25 asparagine [lysosome] + 35 aspartate [lysosome] + 26 cysteine [lysosome] + 51 glutamate [lysosome] + 26 glutamine [lysosome] + 49 glycine [lysosome] + 634 H+ [lysosome] + 13 histidine [lysosome] + 22 isoleucine [lysosome] + 51 leucine [lysosome] + 29 lysine [lysosome] + 9 methionine [lysosome] + 21 phenylalanine [lysosome] + 621 Pi [lysosome] + 33 proline [lysosome] + 38 serine [lysosome] + 36 threonine [lysosome] + 14 tryptophan [lysosome] + 21 tyrosine [lysosome] + 37 valine [lysosome] | several | - | CTSA | -
(No2) | 2.7778e-06 prot_P08311 [extracellular] + pmet_HMR_5278 [lysosome] => 621 ADP [lysosome] + 42 alanine [lysosome] + 44 arginine [lysosome] + 25 asparagine [lysosome] + 35 aspartate [lysosome] + 26 cysteine [lysosome] + 51 glutamate [lysosome] + 26 glutamine [lysosome] + 49 glycine [lysosome] + 634 H+ [lysosome] + 13 histidine [lysosome] + 22 isoleucine [lysosome] + 51 leucine [lysosome] + 29 lysine [lysosome] + 9 methionine [lysosome] + 21 phenylalanine [lysosome] + 621 Pi [lysosome] + 33 proline [lysosome] + 38 serine [lysosome] + 36 threonine [lysosome] + 14 tryptophan [lysosome] + 21 tyrosine [lysosome] + 37 valine [lysosome] | several | - | CTSG | -
(No3) | 6.0386e-06 prot_Q99538 [extracellular] + pmet_HMR_5278 [lysosome] => 621 ADP [lysosome] + 42 alanine [lysosome] + 44 arginine [lysosome] + 25 asparagine [lysosome] + 35 aspartate [lysosome] + 26 cysteine [lysosome] + 51 glutamate [lysosome] + 26 glutamine [lysosome] + 49 glycine [lysosome] + 634 H+ [lysosome] + 13 histidine [lysosome] + 22 isoleucine [lysosome] + 51 leucine [lysosome] + 29 lysine [lysosome] + 9 methionine [lysosome] + 21 phenylalanine [lysosome] + 621 Pi [lysosome] + 33 proline [lysosome] + 38 serine [lysosome] + 36 threonine [lysosome] + 14 tryptophan [lysosome] + 21 tyrosine [lysosome] + 37 valine [lysosome] | several | - | LGMN | -
(No4) | 4.5687e-05 prot_Q9UBR2 [extracellular] + pmet_HMR_5278 [lysosome] => 621 ADP [lysosome] + 42 alanine [lysosome] + 44 arginine [lysosome] + 25 asparagine [lysosome] + 35 aspartate [lysosome] + 26 cysteine [lysosome] + 51 glutamate [lysosome] + 26 glutamine [lysosome] + 49 glycine [lysosome] + 634 H+ [lysosome] + 13 histidine [lysosome] + 22 isoleucine [lysosome] + 51 leucine [lysosome] + 29 lysine [lysosome] + 9 methionine [lysosome] + 21 phenylalanine [lysosome] + 621 Pi [lysosome] + 33 proline [lysosome] + 38 serine [lysosome] + 36 threonine [lysosome] + 14 tryptophan [lysosome] + 21 tyrosine [lysosome] + 37 valine [lysosome] | several | - | CTSZ | -
(No5) | 0.00010979 prot_P09668 [extracellular] + pmet_HMR_5278 [lysosome] => 621 ADP [lysosome] + 42 alanine [lysosome] + 44 arginine [lysosome] + 25 asparagine [lysosome] + 35 aspartate [lysosome] + 26 cysteine [lysosome] + 51 glutamate [lysosome] + 26 glutamine [lysosome] + 49 glycine [lysosome] + 634 H+ [lysosome] + 13 histidine [lysosome] + 22 isoleucine [lysosome] + 51 leucine [lysosome] + 29 lysine [lysosome] + 9 methionine [lysosome] + 21 phenylalanine [lysosome] + 621 Pi [lysosome] + 33 proline [lysosome] + 38 serine [lysosome] + 36 threonine [lysosome] + 14 tryptophan [lysosome] + 21 tyrosine [lysosome] + 37 valine [lysosome] | several | - | CTSH | -
(No6) | 9.4805e-07 prot_P53634 [extracellular] + pmet_HMR_5278 [lysosome] => 621 ADP [lysosome] + 42 alanine [lysosome] + 44 arginine [lysosome] + 25 asparagine [lysosome] + 35 aspartate [lysosome] + 26 cysteine [lysosome] + 51 glutamate [lysosome] + 26 glutamine [lysosome] + 49 glycine [lysosome] + 634 H+ [lysosome] + 13 histidine [lysosome] + 22 isoleucine [lysosome] + 51 leucine [lysosome] + 29 lysine [lysosome] + 9 methionine [lysosome] + 21 phenylalanine [lysosome] + 621 Pi [lysosome] + 33 proline [lysosome] + 38 serine [lysosome] + 36 threonine [lysosome] + 14 tryptophan [lysosome] + 21 tyrosine [lysosome] + 37 valine [lysosome] | several | - | CTSC | -
(No7) | 8.8464e-06 prot_P07339 [extracellular] + pmet_HMR_5278 [lysosome] => 621 ADP [lysosome] + 42 alanine [lysosome] + 44 arginine [lysosome] + 25 asparagine [lysosome] + 35 aspartate [lysosome] + 26 cysteine [lysosome] + 51 glutamate [lysosome] + 26 glutamine [lysosome] + 49 glycine [lysosome] + 634 H+ [lysosome] + 13 histidine [lysosome] + 22 isoleucine [lysosome] + 51 leucine [lysosome] + 29 lysine [lysosome] + 9 methionine [lysosome] + 21 phenylalanine [lysosome] + 621 Pi [lysosome] + 33 proline [lysosome] + 38 serine [lysosome] + 36 threonine [lysosome] + 14 tryptophan [lysosome] + 21 tyrosine [lysosome] + 37 valine [lysosome] | several | - | CTSD | -
(No8) | 7.716e-07 prot_O96009 [extracellular] + pmet_HMR_5278 [lysosome] => 621 ADP [lysosome] + 42 alanine [lysosome] + 44 arginine [lysosome] + 25 asparagine [lysosome] + 35 aspartate [lysosome] + 26 cysteine [lysosome] + 51 glutamate [lysosome] + 26 glutamine [lysosome] + 49 glycine [lysosome] + 634 H+ [lysosome] + 13 histidine [lysosome] + 22 isoleucine [lysosome] + 51 leucine [lysosome] + 29 lysine [lysosome] + 9 methionine [lysosome] + 21 phenylalanine [lysosome] + 621 Pi [lysosome] + 33 proline [lysosome] + 38 serine [lysosome] + 36 threonine [lysosome] + 14 tryptophan [lysosome] + 21 tyrosine [lysosome] + 37 valine [lysosome] | several | - | NAPSA | -
(No9) | 5.5556e-06 prot_P07711 [extracellular] + pmet_HMR_5278 [lysosome] => 621 ADP [lysosome] + 42 alanine [lysosome] + 44 arginine [lysosome] + 25 asparagine [lysosome] + 35 aspartate [lysosome] + 26 cysteine [lysosome] + 51 glutamate [lysosome] + 26 glutamine [lysosome] + 49 glycine [lysosome] + 634 H+ [lysosome] + 13 histidine [lysosome] + 22 isoleucine [lysosome] + 51 leucine [lysosome] + 29 lysine [lysosome] + 9 methionine [lysosome] + 21 phenylalanine [lysosome] + 621 Pi [lysosome] + 33 proline [lysosome] + 38 serine [lysosome] + 36 threonine [lysosome] + 14 tryptophan [lysosome] + 21 tyrosine [lysosome] + 37 valine [lysosome] | several | - | CTSL | -
(No10) | 1.7806e-06 prot_O60911 [extracellular] + pmet_HMR_5278 [lysosome] => 621 ADP [lysosome] + 42 alanine [lysosome] + 44 arginine [lysosome] + 25 asparagine [lysosome] + 35 aspartate [lysosome] + 26 cysteine [lysosome] + 51 glutamate [lysosome] + 26 glutamine [lysosome] + 49 glycine [lysosome] + 634 H+ [lysosome] + 13 histidine [lysosome] + 22 isoleucine [lysosome] + 51 leucine [lysosome] + 29 lysine [lysosome] + 9 methionine [lysosome] + 21 phenylalanine [lysosome] + 621 Pi [lysosome] + 33 proline [lysosome] + 38 serine [lysosome] + 36 threonine [lysosome] + 14 tryptophan [lysosome] + 21 tyrosine [lysosome] + 37 valine [lysosome] | several | - | CTSV | -
(No11) | 3.0525e-06 prot_P43235 [extracellular] + pmet_HMR_5278 [lysosome] => 621 ADP [lysosome] + 42 alanine [lysosome] + 44 arginine [lysosome] + 25 asparagine [lysosome] + 35 aspartate [lysosome] + 26 cysteine [lysosome] + 51 glutamate [lysosome] + 26 glutamine [lysosome] + 49 glycine [lysosome] + 634 H+ [lysosome] + 13 histidine [lysosome] + 22 isoleucine [lysosome] + 51 leucine [lysosome] + 29 lysine [lysosome] + 9 methionine [lysosome] + 21 phenylalanine [lysosome] + 621 Pi [lysosome] + 33 proline [lysosome] + 38 serine [lysosome] + 36 threonine [lysosome] + 14 tryptophan [lysosome] + 21 tyrosine [lysosome] + 37 valine [lysosome] | several | - | CTSK | -
(No12) | 6.3131e-06 prot_P25774 [extracellular] + pmet_HMR_5278 [lysosome] => 621 ADP [lysosome] + 42 alanine [lysosome] + 44 arginine [lysosome] + 25 asparagine [lysosome] + 35 aspartate [lysosome] + 26 cysteine [lysosome] + 51 glutamate [lysosome] + 26 glutamine [lysosome] + 49 glycine [lysosome] + 634 H+ [lysosome] + 13 histidine [lysosome] + 22 isoleucine [lysosome] + 51 leucine [lysosome] + 29 lysine [lysosome] + 9 methionine [lysosome] + 21 phenylalanine [lysosome] + 621 Pi [lysosome] + 33 proline [lysosome] + 38 serine [lysosome] + 36 threonine [lysosome] + 14 tryptophan [lysosome] + 21 tyrosine [lysosome] + 37 valine [lysosome] | several | - | CTSS | -
(No13) | 7.6313e-07 prot_P07858 [extracellular] + pmet_HMR_5278 [lysosome] => 621 ADP [lysosome] + 42 alanine [lysosome] + 44 arginine [lysosome] + 25 asparagine [lysosome] + 35 aspartate [lysosome] + 26 cysteine [lysosome] + 51 glutamate [lysosome] + 26 glutamine [lysosome] + 49 glycine [lysosome] + 634 H+ [lysosome] + 13 histidine [lysosome] + 22 isoleucine [lysosome] + 51 leucine [lysosome] + 29 lysine [lysosome] + 9 methionine [lysosome] + 21 phenylalanine [lysosome] + 621 Pi [lysosome] + 33 proline [lysosome] + 38 serine [lysosome] + 36 threonine [lysosome] + 14 tryptophan [lysosome] + 21 tyrosine [lysosome] + 37 valine [lysosome] | several | - | CTSB | -
(No14) | 6.6677e-06 prot_O14773 [extracellular] + pmet_HMR_5278 [lysosome] => 621 ADP [lysosome] + 42 alanine [lysosome] + 44 arginine [lysosome] + 25 asparagine [lysosome] + 35 aspartate [lysosome] + 26 cysteine [lysosome] + 51 glutamate [lysosome] + 26 glutamine [lysosome] + 49 glycine [lysosome] + 634 H+ [lysosome] + 13 histidine [lysosome] + 22 isoleucine [lysosome] + 51 leucine [lysosome] + 29 lysine [lysosome] + 9 methionine [lysosome] + 21 phenylalanine [lysosome] + 621 Pi [lysosome] + 33 proline [lysosome] + 38 serine [lysosome] + 36 threonine [lysosome] + 14 tryptophan [lysosome] + 21 tyrosine [lysosome] + 37 valine [lysosome] | several | - | TPP1 | -

Subsystem: Protein degradation